One subsystem of Model Exported from COBRA Toolbox (Bhagyasri20/Bhagya-sri_projects), a genome-scale metabolic model of Homo sapiens: 40 reactions and 78 genes.

1. Alcohol Dehydrogenase, Forward Rxn (Ethanol -> Acetaldehyde), EC 1.1.1.1
   NAD+ + Ethanol => H+ + NADH + Acetaldehyde  (cytoplasm)
   Genes: (ADH1B and ADH1C) or ADHFE1 or (ADH1B and ADH1A) or ADH4 or ADH6 or PTGR3 or ADH1C or ADH1A or ADH5 or ADH1B or ADH1C or PTGR3 or ADH7 or (ADH1C and ADH1A)
   Evidence: PMID 11762128, 12592711

2. Aldehyde Dehydrogenase (Acetaldehyde, NADP), EC 1.2.1.4
   H2O + NADP+ + Acetaldehyde => 2 H+ + NADPH + Acetate  (cytoplasm)
   Genes: ALDH9A1 or ALDH3B1 or ALDH3A1 or ALDH1A2 or ALDH1A2 or ALDH3B2 or ALDH1A2 or ALDH3A2 or ALDH1B1
   Evidence: PMID 12616643
   Note: See also ALDH1 (1.2.1.3); r0177

3. Acetyl Coenzyme A Synthetase, EC 6.2.1.1
   ATP + CoA + Acetate => Acetyl Coenzyme A + AMP + Diphosphate  (cytoplasm)
   Genes: AACS or ACSS2 or ACSS2
   Evidence: PMID 10843999, 12623130

4. Aldehyde Dehydrogenase (Acetaldehyde, NAD), EC 1.2.1.3
   H2O + NAD+ + Acetaldehyde => 2 H+ + NADH + Acetate  (cytoplasm)
   Genes: ALDH3A1 or ALDH7A1 or ALDH1A2 or ALDH3A2 or ALDH3B2 or ALDH1A2 or ALDH3B1 or ALDH1A1 or ALDH1A2 or ALDH9A1 or ALDH1A3 or ALDH1B1
   Evidence: PMID 12616643
   Note: Only acetaldehyde considered for now. See also 1.2.1.4. Wide specificity, including oxidation of D-glucuronolactone to D-glucarate. Formerly EC 1.1.1.70; r0176

5. Alcohol Dehydrogenase (Ethanol, NADP), Forward Reaction, EC 1.1.1.2
   NADP+ + Ethanol => H+ + NADPH + Acetaldehyde  (cytoplasm)
   Genes: AKR1A1 or AKR1A1
   Evidence: PMID 11003211, 14576493, 19382904, 19382905

6. Aldehyde Dehydrogenase (Acetylaldehyde, NAD), Mitochondrial, EC 1.2.1.3
   H2O + NAD+ + Acetaldehyde => 2 H+ + NADH + Acetate  (mitochondrion)
   Genes: ALDH1B1 or ALDH2
   Evidence: PMID 18983992, 18983993, 19382904, 19382905

7. Catalase A, Peroxisomal (Ethanol), EC 1.11.1.6
   Hydrogen Peroxide + Ethanol => Acetaldehyde + 2 H2O  (peroxisome)
   Genes: CAT
   Evidence: PMID 19382904, 19382905, 8769411

8. Ethanol Monooxygenase
   Oxygen + H+ + NADPH + Ethanol => 2 H2O + NADP+ + Acetaldehyde  (cytoplasm)
   Genes: CYP2E1
   Evidence: PMID 10620320, 17084996, 17084997
   Note: NCD. 10620320 - expression, fluorescence; 17084997 - biochemical

9. Glycerol-3-Phosphate Dehydrogenase (FAD), Mitochondrial, EC 1.1.99.5
   FAD [mitochondrion] + Glycerol 3-Phosphate [cytoplasm] => FADH2 [mitochondrion] + Dihydroxyacetone Phosphate [cytoplasm]
   Genes: GPD2
   Evidence: PMID 11385633, 8549872
   Note: replaces old version which contains redundant metabolite (gly3p) NCD split compartmentation NJ

10. Fructose-Bisphosphate Aldolase, EC 4.1.2.13
   D-Fructose 1,6-Bisphosphate <=> Dihydroxyacetone Phosphate + Glyceraldehyde 3-Phosphate  (cytoplasm)
   Genes: ALDOA or ALDOA or ALDOA or ALDOC or ALDOB
   Evidence: PMID 12626877, 6765112
   Note: 6765112 - fluorescence of presence in human brain

11. Triose-Phosphate Isomerase, EC 5.3.1.1
   Dihydroxyacetone Phosphate <=> Glyceraldehyde 3-Phosphate  (cytoplasm)
   Genes: TPI1 or TPI1P2
   Evidence: PMID 18456264, 18840520, 2579079, 999837
   Note: SMP. 18840520 - expression data; 18456264 - protein purification; 2579079 - genetic, homology; 999837 - biochemical

12. Glyceraldehyde-3-Phosphate Dehydrogenase, EC 1.2.1.12
   Orthophosphate + NAD+ + Glyceraldehyde 3-Phosphate <=> H+ + NADH + 3-Phospho-D-Glyceroyl Phosphate  (cytoplasm)
   Genes: GAPDH or GAPDHS
   Evidence: PMID 10714828

13. Diphosphoglyceromutase, EC 5.4.2.1
   3-Phospho-D-Glyceroyl Phosphate <=> H+ + 2,3-Bisphosphonato-D-Glycerate  (cytoplasm)
   Genes: BPGM or PGAM1 or PGAM2 or PGAM2 or BPGM
   Evidence: PMID 15949708, 17052986

14. Diphosphoglycerate Phosphatase, EC 5.4.2.4
   H2O + 2,3-Bisphosphonato-D-Glycerate => Orthophosphate + 3-Phospho-D-Glycerate  (cytoplasm)
   Genes: BPGM or PGAM1 or PGAM2 or PGAM2 or BPGM
   Evidence: PMID 15949708, 17052986
   Note: added EC num; also EC 5.4.2.4 -- NCD

15. Phosphoglycerate Kinase, EC 2.7.2.3
   ATP + 3-Phospho-D-Glycerate <=> ADP + 3-Phospho-D-Glyceroyl Phosphate  (cytoplasm)
   Genes: PGK1 or MIA3 or PGK2

16. Acylphosphatase, EC 3.6.1.7
   H2O + 3-Phospho-D-Glyceroyl Phosphate => H+ + Orthophosphate + 3-Phospho-D-Glycerate  (cytoplasm)
   Genes: RWDD2A or ACYP2 or ACYP1 or ACYP1
   Evidence: PMID 3039264, 7796909

17. Phosphoglycerate Mutase, EC 5.4.2.1
   2-Phospho-D-Glycerate <=> 3-Phospho-D-Glycerate  (cytoplasm)
   Genes: BPGM or PGAM1 or PGAM2 or PGAM2 or BPGM
   Evidence: PMID 254224, 28245076, 28245077

18. Pyruvate Dehydrogenase, EC 1.2.1, 1.2.1.51, 1.2.4.1
   NAD+ + CoA + Pyruvate => NADH + CO2 + Acetyl Coenzyme A  (mitochondrion)
   Genes: (DLD and PDHX and PDHA2 and PDHB and DLAT) or (DLD and PDHX and PDHA1 and PDHB and DLAT)
   Evidence: PMID 12372595, 16436377
   Note: 12372595 - expression; 16436377 - biochemical, tissue-specific

19. Phosphoenolpyruvate Carboxykinase (GTP), EC 4.1.1.32
   GTP + Oxaloacetate => CO2 + GDP + Phosphoenolpyruvate  (mitochondrion)
   Genes: PCK2 or PCK1
   Evidence: PMID 8645161

20. (S)-Lactate:NAD+ Oxidoreductase, EC 1.1.1.27
   NAD+ + (S)-Lactate <=> H+ + NADH + Pyruvate  (peroxisome)
   Genes: LDHB or LDHA or LDHC
   Evidence: PMID 12042361, 17045662, 7449128, 9927705

21. Sn-Glycerol-3-Phosphate:NAD+ 2-Oxidoreductase, EC 1.1.1.8
   NAD+ + Glycerol 3-Phosphate <=> H+ + NADH + Dihydroxyacetone Phosphate  (peroxisome)
   Genes: GPD1
   Evidence: PMID 17045662, 7772607

22. Hexokinase, EC 2.7.1.1
   Iinosine-5'-Triphosphate + D-Glucose => H+ + Inosine-5'-Diphosphate + D-Glucose 6-Phosphate  (cytoplasm)
   Genes: GCK or HK1 or HK2 or HK3
   Evidence: PMID 16906315, 7061426, 7150652, 8717435

23. Glucose-6-Phosphate Isomerase, EC 5.3.1.9
   D-Glucose 6-Phosphate <=> D-Fructose 6-Phosphate  (cytoplasm)
   Genes: GPI
   Evidence: PMID 19064002, 2241164, 8530082

24. Phosphofructokinase, EC 2.7.1.11
   ATP + D-Fructose 6-Phosphate => H+ + ADP + D-Fructose 1,6-Bisphosphate  (cytoplasm)
   Genes: PFKP or PFKL or (PFKP and PFKL) or (PFKP and PFKM) or PFKM or (PFKP and PFKL) or PFKL or (PFKL and PFKM) or (PFKM and PFKL)

25. Fructose-Bisphosphatase, EC 3.1.3.11
   H2O + D-Fructose 1,6-Bisphosphate => Orthophosphate + D-Fructose 6-Phosphate  (cytoplasm)
   Genes: FBP1 or FBP2
   Evidence: PMID 9678974

26. Beta-D-Glucose 6-Phosphate Ketol-Isomerase, EC 5.3.1.9
   Beta-D-Glucose-6-Phosphate <=> D-Fructose 6-Phosphate  (cytoplasm)
   Genes: GPI

27. Phosphoglucomutase, EC 5.4.2.2
   D-Glucose 1-Phosphate <=> D-Glucose 6-Phosphate  (cytoplasm)
   Genes: PGM1 or PGM2
   Evidence: PMID 4829444

28. Alpha-D-Glucose 6-Phosphate Ketol-Isomerase, EC 5.3.1.9
   Beta-D-Glucose-6-Phosphate <=> D-Glucose 6-Phosphate  (cytoplasm)
   Genes: GPI

29. Enolase, EC 4.2.1.11
   2-Phospho-D-Glycerate <=> H2O + Phosphoenolpyruvate  (cytoplasm)
   Genes: ENO1 or ENO3 or ENO3 or ENO2
   Evidence: PMID 5939, 6626557

30. GTP:Pyruvate O2-Phosphotransferase, EC 2.7.1.40
   H+ + Phosphoenolpyruvate + GDP => Pyruvate + GTP  (cytoplasm)
   Genes: PKLR
   Evidence: PMID 1009117, 7154942

31. L-Lactate Dehydrogenase, EC 1.1.1.27
   NAD+ + (S)-Lactate <=> H+ + Pyruvate + NADH  (cytoplasm)
   Genes: (LDHB and LDHA) or LDHAL6A or LDHC or LDHA or LDHC or UEVLD or LDHB or LDHAL6B
   Evidence: PMID 11377399, 15240094, 2440048
   Note: Also see LDL_D

32. CTP:Pyruvate O2-Phosphotransferase, EC 2.7.1.40
   H+ + Phosphoenolpyruvate + Cytidine-5'-DIphosphate => Pyruvate + Cytidine-5'-Triphosphate  (cytoplasm)
   Genes: PKLR
   Evidence: PMID 1009117, 7154942

33. UTP:Pyruvate O2-Phosphotransferase, EC 2.7.1.40
   H+ + Uridine Diphosphate + Phosphoenolpyruvate => Pyruvate + Uridine-5'-TrIphosphate  (cytoplasm)
   Genes: PKLR
   Evidence: PMID 1009117, 7154942

34. DATP:Pyruvate O2-Phosphotransferase, EC 2.7.1.40
   H+ + Phosphoenolpyruvate + Deoxyadenosine Diphosphate => Pyruvate + Deoxyadenosine Triphosphate  (cytoplasm)
   Genes: PKLR
   Evidence: PMID 1009117, 7154942

35. Hexokinase, EC 2.7.1.1
   Deoxyadenosine Triphosphate + D-Glucose => H+ + Deoxyadenosine Diphosphate + D-Glucose 6-Phosphate  (cytoplasm)
   Genes: GCK or HK1 or HK2 or HK3
   Evidence: PMID 16906315, 7061426, 7150652, 8717435

36. DATP:Pyruvate O2-Phosphotransferase, EC 2.7.1.40
   H+ + Phosphoenolpyruvate + Deoxyguanosine-5'-Diphosphate => Pyruvate + Deoxyguanosine-5'-Triphosphate  (cytoplasm)
   Genes: PKLR
   Evidence: PMID 1009117, 7154942

37. Pyruvate Kinase, EC 2.7.1.40
   H+ + ADP + Phosphoenolpyruvate => ATP + Pyruvate  (cytoplasm)
   Genes: PKM or PKLR or PKM or PKLR or PKM

38. Hexokinase (D-Glucose:ATP), EC 2.7.1.1, 2.7.1.2
   ATP + D-Glucose => H+ + ADP + D-Glucose 6-Phosphate  (cytoplasm)
   Genes: HK1 or HKDC1 or GCK or HK1 or HK2 or GCK or HK1 or GCK or HK1 or HK3 or HK1

39. Carbamoyl Phosphate Phosphotransferase, Endoplasmic Reticulum, EC 1.11.1.6
   H+ + D-Glucose + Carbamoyl Phosphate => CO2 + Ammonium + D-Glucose 6-Phosphate  (endoplasmic_reticulum)
   Genes: G6PC1 or G6PC2 or G6PC3
   Evidence: PMID 11946414, 8384451

40. Glucose-6-Phosphate Phosphatase, Edoplasmic Reticular, EC 3.1.3.9
   H2O + D-Glucose 6-Phosphate => D-Glucose + Orthophosphate  (endoplasmic_reticulum)
   Genes: G6PC2 or G6PC1 or G6PC3
   Evidence: PMID 10078553, 11297555, 12370122, 12965222, 13129915, 15044018, 8211187, 8407995, 9497333

Subsystem: Glycolysis/gluconeogenesis